EMBL GEMs Prevotella bivia DSM 20514: Histidine metabolism
Organism: Prevotella bivia DSM 20514
6 reactions and 4 genes.
The model file names no subsystems; reactions are grouped by the subsystem or pathway that their identifiers have in BiGG, VMH, KEGG or MetaCyc, so a group may be only a fragment of its pathway.

1. Allantoate amidinohydrolase  reversible, EC 3.5.3.4
   Allantoate + H2O <-> (-)-Ureidoglycolate + Urea  (cytosol)

2. Histidase r, EC 4.3.1.3
   L-Histidine -> Ammonium + Urocanate  (cytosol)
   Genes: hutH

3. Urocanase, EC 4.2.1.49
   H2O + Urocanate -> 4-Imidazolone-5-propanoate  (cytosol)
   Genes: PREBIDRAFT_RS05220

4. Imidazolonepropionase, EC 3.5.2.7
   H2O + 4-Imidazolone-5-propanoate -> H+ + N-Formimidoyl-L-glutamate  (cytosol)
   Genes: hutI

5. N-Formyl-L-glutamate amidohydrolase, EC 3.5.1.68
   H2O + N-Formyl-L-glutamate -> Formate + L-Glutamate + 2 H+  (cytosol)

6. Phosphoribosylpyrophosphate synthetase, EC 2.7.6.1
   ATP + Alpha-D-Ribose 5-phosphate <-> AMP + H+ + 5-Phospho-alpha-D-ribose 1-diphosphate  (cytosol)
   Genes: PREBIDRAFT_RS01340

Genes: hutH, hutI, PREBIDRAFT_RS01340, PREBIDRAFT_RS05220